One subsystem of AGORA2 Aeromonas hydrophila ML09 119, a genome-scale metabolic model of Aeromonas hydrophila ML09 119, version 2.01: 6 reactions and 6 genes.

reaction | equation | compartment | EC | gene rule | PMID
N-Acetyl-D-galactosaminyl-(N-acetylneuraminyl)-D-galactosyl-D-glucosylceramide Hydrolase | N-Acetyl-D-galactosaminyl-1,4-beta-N-acetylneuraminyl-2,3-alpha-D- galactosyl-1,4-beta-D-glucosylceramide + H2O <-> N-acetylneuraminate + GA2 | cytosol | - | WP_016350867.1 or AHML_RS12560 or AHML_RS14265 | -
(N-Acetylneuraminyl)-D-galactosyl-D-glucosylceramide hydrolase | beta-D-Galactosyl-1,4-beta-D-glucosylceramide + N-acetylneuraminate <-> alpha-N-acetylneuraminosyl-(2->3)-beta-D-galactosyl-(1->4)-beta-D-glucosylceramide(1-) + H2O | cytosol | - | AHML_RS14265 or WP_016350867.1 or AHML_RS12560 | -
beta-D-Galactosyl-1,4-beta-D-glucosylceramide galactohydrolase | beta-D-Galactosyl-1,4-beta-D-glucosylceramide + H2O <-> D-Galactose + D-glucosyl-N-acylsphingosine | cytosol | - | AHML_RS21790 | -
beta-D-Galactosyl-1,4-beta-D-glucosylceramide galactohydrolase | beta-D-Galactosyl-1,4-beta-D-glucosylceramide + H2O <-> beta D-Galactose + D-glucosyl-N-acylsphingosine | cytosol | - | AHML_RS21790 | -
Sphingomyelin Phosphodiesterase | H2O + sphingomyelin betaine -> choline phosphate(1-) + N-acylsphingosine + H+ | cytosol | 3.1.4.12 | WP_016349328.1 or AHML_RS02900 | -
Sialidase, Cytosol (Neu2) | N-acetylneuraminosyl-D-galactosyl-N-acetyl-D-galactosaminyl-(N-acetylneuraminosyl)-D-galactosyl-D-glucosylceramide dianion + H2O -> N-acetylneuraminate + ganglioside GM1 | cytosol | - | WP_016350867.1 or AHML_RS12560 or AHML_RS14265 | -

Genes: WP_016350867.1, AHML_RS12560, AHML_RS14265, AHML_RS21790, WP_016349328.1, AHML_RS02900

Subsystem: Sphingolipid metabolism